blankName (saracardoso/Metabolic_Models): Glycerolipid metabolism
Organism: Homo sapiens
74 reactions and 66 genes.

1. MAR00453, EC 1.1.1.1, 1.1.1.2, 1.1.1.21, 1.1.1.72
   glyceraldehyde + H+ + NADPH → glycerol + NADP+  (cytosol)
   Genes: AKR1B1 or AKR1A1 or ADH6 or ADH1A or ADH7 or ADH1B or ADH5 or AKR1B10 or ADH4 or ADH1C
   Evidence: PMID 11716357, 6753936, 6815419, 8916913, 9693960 Closed in the default model.

2. MAR00456, EC 1.2.1.3
   glyceraldehyde + H2O + NAD+ → glycerate + 2 H+ + NADH  (cytosol)
   Genes: ALDH3A2 or ALDH2 or ALDH1B1 or ALDH9A1 or ALDH7A1
   Evidence: PMID 12705826, 170276, 6189823, 6285247, 8155713 Closed in the default model.

3. MAR00458, EC 1.1.1.1, 1.1.1.2, 1.1.1.21, 1.1.1.72
   glycerol + NADP+ → glyceraldehyde + H+ + NADPH  (mitochondria)
   Genes: AKR1B1 or AKR1A1 or ADH6 or ADH1A or ADH7 or ADH1B or ADH5 or AKR1B10 or ADH4 or ADH1C
   Evidence: PMID 11716357, 6753936, 6815419, 8916913, 9693960

4. MAR00459, EC 1.2.1.3
   glyceraldehyde + H2O + NAD+ → glycerate + 2 H+ + NADH  (mitochondria)
   Genes: ALDH3A2 or ALDH2 or ALDH1B1 or ALDH9A1 or ALDH7A1
   Evidence: PMID 12705826, 170276, 6189823, 6285247, 8155713

5. MAR00486, EC 2.3.1.15
   lauroyl-CoA + sn-glycerol-3-phosphate → 1-acylglycerol-3P-laur + CoA  (cytosol)
   Genes: GPAM or GPAT3 or GPAT4 or GPAT2
   Evidence: PMID 12573444, 17170135, 17389595

6. MAR00487, EC 2.3.1.15
   sn-glycerol-3-phosphate + tridecanoyl-CoA → 1-acylglycerol-3P-tridec + CoA  (cytosol)
   Genes: GPAM or GPAT3 or GPAT4 or GPAT2
   Evidence: PMID 12573444, 17170135, 17389595

7. MAR00488, EC 2.3.1.15
   myristoyl-CoA + sn-glycerol-3-phosphate → 1-acylglycerol-3P-myrist + CoA  (cytosol)
   Genes: GPAM or GPAT3 or GPAT4 or GPAT2
   Evidence: PMID 12573444, 17170135, 17389595

8. MAR00489, EC 2.3.1.15
   (9E)-tetradecenoyl-CoA + sn-glycerol-3-phosphate → 1-acylglycerol-3P-9-tetrade + CoA  (cytosol)
   Genes: GPAM or GPAT3 or GPAT4 or GPAT2
   Evidence: PMID 12573444, 17170135, 17389595

9. MAR00490, EC 2.3.1.15
   (7Z)-tetradecenoyl-CoA + sn-glycerol-3-phosphate → 1-acylglycerol-3P-7-tetrade + CoA  (cytosol)
   Genes: GPAM or GPAT3 or GPAT4 or GPAT2
   Evidence: PMID 12573444, 17170135, 17389595

10. MAR00491, EC 2.3.1.15
   5-tetradecenoyl-CoA + sn-glycerol-3-phosphate → 1-acylglycerol-3P-5-tetrade + CoA  (cytosol)
   Genes: GPAM or GPAT3 or GPAT4 or GPAT2
   Evidence: PMID 12573444, 17170135, 17389595

11. MAR00492, EC 2.3.1.15
   pentadecanoyl-CoA + sn-glycerol-3-phosphate → 1-acylglycerol-3P-pentade + CoA  (cytosol)
   Genes: GPAM or GPAT3 or GPAT4 or GPAT2
   Evidence: PMID 12573444, 17170135, 17389595

12. MAR00493, EC 2.3.1.15
   palmitoyl-CoA + sn-glycerol-3-phosphate → 1-acylglycerol-3P-palm + CoA  (cytosol)
   Genes: GPAM or GPAT3 or GPAT4 or GPAT2
   Evidence: PMID 12573444, 17170135, 17389595

13. MAR00494, EC 2.3.1.15
   palmitoleoyl-CoA + sn-glycerol-3-phosphate → 1-acylglycerol-3P-palmn + CoA  (cytosol)
   Genes: GPAM or GPAT3 or GPAT4 or GPAT2
   Evidence: PMID 12573444, 17170135, 17389595 Closed in the default model.

14. MAR00495, EC 2.3.1.15
   7-hexadecenoyl-CoA + sn-glycerol-3-phosphate → 1-acylglycerol-3P-7-hexade + CoA  (cytosol)
   Genes: GPAM or GPAT3 or GPAT4 or GPAT2
   Evidence: PMID 12573444, 17170135, 17389595

15. MAR00496, EC 2.3.1.15
   heptadecanoyl-CoA + sn-glycerol-3-phosphate → 1-acylglycerol-3P-heptade + CoA  (cytosol)
   Genes: GPAM or GPAT3 or GPAT4 or GPAT2
   Evidence: PMID 12573444, 17170135, 17389595

16. MAR00497, EC 2.3.1.15
   (10Z)-heptadecenoyl-CoA + sn-glycerol-3-phosphate → 1-acylglycerol-3P-10-heptade + CoA  (cytosol)
   Genes: GPAM or GPAT3 or GPAT4 or GPAT2
   Evidence: PMID 12573444, 17170135, 17389595

17. MAR00498, EC 2.3.1.15
   9-heptadecenoyl-CoA + sn-glycerol-3-phosphate → 1-acylglycerol-3P-9-heptade + CoA  (cytosol)
   Genes: GPAM or GPAT3 or GPAT4 or GPAT2
   Evidence: PMID 12573444, 17170135, 17389595

18. MAR00499, EC 2.3.1.15
   sn-glycerol-3-phosphate + stearoyl-CoA → 1-acylglycerol-3P-stea + CoA  (cytosol)
   Genes: GPAM or GPAT3 or GPAT4 or GPAT2
   Evidence: PMID 12573444, 17170135, 17389595

19. MAR00500, EC 2.3.1.15
   (13Z)-octadecenoyl-CoA + sn-glycerol-3-phosphate → 1-acylglycerol-3P-13-octade + CoA  (cytosol)
   Genes: GPAM or GPAT3 or GPAT4 or GPAT2
   Evidence: PMID 12573444, 17170135, 17389595

20. MAR00501, EC 2.3.1.15
   cis-vaccenoyl-CoA + sn-glycerol-3-phosphate → 1-acylglycerol-3P-cis-vac + CoA  (cytosol)
   Genes: GPAM or GPAT3 or GPAT4 or GPAT2
   Evidence: PMID 12573444, 17170135, 17389595

21. MAR00502, EC 2.3.1.15
   oleoyl-CoA + sn-glycerol-3-phosphate → 1-acylglycerol-3P-ol + CoA  (cytosol)
   Genes: GPAM or GPAT3 or GPAT4 or GPAT2
   Evidence: PMID 12573444, 17170135, 17389595

22. MAR00503, EC 2.3.1.15
   (9E)-octadecenoyl-CoA + sn-glycerol-3-phosphate → 1-acylglycerol-3P-9-octade + CoA  (cytosol)
   Genes: GPAM or GPAT3 or GPAT4 or GPAT2
   Evidence: PMID 12573444, 17170135, 17389595

23. MAR00504, EC 2.3.1.15
   (7Z)-octadecenoyl-CoA + sn-glycerol-3-phosphate → 1-acylglycerol-3P-7-octade + CoA  (cytosol)
   Genes: GPAM or GPAT3 or GPAT4 or GPAT2
   Evidence: PMID 12573444, 17170135, 17389595

24. MAR00505, EC 2.3.1.15
   (6Z,9Z)-octadecadienoyl-CoA + sn-glycerol-3-phosphate → 1-acylglycerol-3P-6,9-octa + CoA  (cytosol)
   Genes: GPAM or GPAT3 or GPAT4 or GPAT2
   Evidence: PMID 12573444, 17170135, 17389595

25. MAR00506, EC 2.3.1.15
   nonadecanoyl-CoA + sn-glycerol-3-phosphate → 1-acylglycerol-3P-nanode + CoA  (cytosol)
   Genes: GPAM or GPAT3 or GPAT4 or GPAT2

26. MAR00507, EC 2.3.1.15
   eicosanoyl-CoA + sn-glycerol-3-phosphate → 1-acylglycerol-3P-eico + CoA  (cytosol)
   Genes: GPAM or GPAT3 or GPAT4 or GPAT2
   Evidence: PMID 12573444, 17170135, 17389595

27. MAR00508, EC 2.3.1.15
   (13Z)-eicosenoyl-CoA + sn-glycerol-3-phosphate → 1-acylglycerol-3P-13-eicose + CoA  (cytosol)
   Genes: GPAM or GPAT3 or GPAT4 or GPAT2
   Evidence: PMID 12573444, 17170135, 17389595

28. MAR00509, EC 2.3.1.15
   (11Z)-eicosenoyl-CoA + sn-glycerol-3-phosphate → 1-acylglycerol-3P-11-eico + CoA  (cytosol)
   Genes: GPAM or GPAT3 or GPAT4 or GPAT2
   Evidence: PMID 12573444, 17170135, 17389595

29. MAR00510, EC 2.3.1.15
   9-eicosenoyl-CoA + sn-glycerol-3-phosphate → 1-acylglycerol-3P-9-eicose + CoA  (cytosol)
   Genes: GPAM or GPAT3 or GPAT4 or GPAT2
   Evidence: PMID 12573444, 17170135, 17389595

30. MAR00511, EC 2.3.1.15
   (8Z,11Z)-eicosadienoyl-CoA + sn-glycerol-3-phosphate → 1-acylglycerol-3P-8,11-eico + CoA  (cytosol)
   Genes: GPAM or GPAT3 or GPAT4 or GPAT2
   Evidence: PMID 12573444, 17170135, 17389595

31. MAR00512, EC 2.3.1.15
   (5Z,8Z,11Z)-eicosatrienoyl-CoA + sn-glycerol-3-phosphate → 1-acylglycerol-3P-5,8,11-eico + CoA  (cytosol)
   Genes: GPAM or GPAT3 or GPAT4 or GPAT2
   Evidence: PMID 12573444, 17170135, 17389595

32. MAR00513, EC 2.3.1.15
   heneicosanoyl-CoA + sn-glycerol-3-phosphate → 1-acylglycerol-3P-heneico + CoA  (cytosol)
   Genes: GPAM or GPAT3 or GPAT4 or GPAT2

33. MAR00514, EC 2.3.1.15
   docosanoyl-CoA + sn-glycerol-3-phosphate → 1-acylglycerol-3P-docosa + CoA  (cytosol)
   Genes: GPAM or GPAT3 or GPAT4 or GPAT2
   Evidence: PMID 12573444, 17170135, 17389595

34. MAR00515, EC 2.3.1.15
   (13Z)-docosenoyl-CoA + sn-glycerol-3-phosphate → 1-acylglycerol-3P-13-docose + CoA  (cytosol)
   Genes: GPAM or GPAT3 or GPAT4 or GPAT2
   Evidence: PMID 12573444, 17170135, 17389595

35. MAR00516, EC 2.3.1.15
   (11Z)-docosenoyl-CoA + sn-glycerol-3-phosphate → 1-acylglycerol-3P-11-docose + CoA  (cytosol)
   Genes: GPAM or GPAT3 or GPAT4 or GPAT2
   Evidence: PMID 12573444, 17170135, 17389595

36. MAR00517, EC 2.3.1.15
   sn-glycerol-3-phosphate + tricosanoyl-CoA → 1-acylglycerol-3P-trico + CoA  (cytosol)
   Genes: GPAM or GPAT3 or GPAT4 or GPAT2
   Evidence: PMID 12573444, 17170135, 17389595

37. MAR00518, EC 2.3.1.15
   sn-glycerol-3-phosphate + tetracosanoyl-CoA → 1-acylglycerol-3P-tetraco + CoA  (cytosol)
   Genes: GPAM or GPAT3 or GPAT4 or GPAT2
   Evidence: PMID 12573444, 17170135, 17389595

38. MAR00519, EC 2.3.1.15
   (15Z)-tetracosenoyl-CoA + sn-glycerol-3-phosphate → 1-acylglycerol-3P-15-tetra + CoA  (cytosol)
   Genes: GPAM or GPAT3 or GPAT4 or GPAT2
   Evidence: PMID 12573444, 17170135, 17389595

39. MAR00520, EC 2.3.1.15
   hexacosanoyl-CoA + sn-glycerol-3-phosphate → 1-acylglycerol-3P-hexacosa + CoA  (cytosol)
   Genes: GPAM or GPAT3 or GPAT4 or GPAT2
   Evidence: PMID 12573444, 17170135, 17389595

40. MAR00521, EC 2.3.1.15
   hexacosenoyl-CoA + sn-glycerol-3-phosphate → 1-acylglycerol-3P-hexecose + CoA  (cytosol)
   Genes: GPAM or GPAT3 or GPAT4 or GPAT2
   Evidence: PMID 12573444, 17170135, 17389595

41. MAR00522, EC 2.3.1.15
   linolenoyl-CoA + sn-glycerol-3-phosphate → 1-acylglycerol-3P-linolen + CoA  (cytosol)
   Genes: GPAM or GPAT3 or GPAT4 or GPAT2
   Evidence: PMID 12573444, 17170135, 17389595

42. MAR00523, EC 2.3.1.15
   (6Z,9Z,12Z,15Z)-octadecatetraenoyl-CoA + sn-glycerol-3-phosphate → 1-acylglycerol-3P-6,9,12,15-octa + CoA  (cytosol)
   Genes: GPAM or GPAT3 or GPAT4 or GPAT2
   Evidence: PMID 12573444, 17170135, 17389595

43. MAR00524, EC 2.3.1.15
   (8Z,11Z,14Z,17Z)-eicosatetraenoyl-CoA + sn-glycerol-3-phosphate → 1-acylglycerol-3P-8,11,14,17-eico + CoA  (cytosol)
   Genes: GPAM or GPAT3 or GPAT4 or GPAT2
   Evidence: PMID 12573444, 17170135, 17389595

44. MAR00525, EC 2.3.1.15
   (5Z,8Z,11Z,14Z,17Z)-eicosapentaenoyl-CoA + sn-glycerol-3-phosphate → 1-acylglycerol-3P-5,8,11,14,17-eico + CoA  (cytosol)
   Genes: GPAM or GPAT3 or GPAT4 or GPAT2
   Evidence: PMID 12573444, 17170135, 17389595

45. MAR00526, EC 2.3.1.15
   (7Z,10Z,13Z,16Z,19Z)-docosapentaenoyl-CoA + sn-glycerol-3-phosphate → 1-acylglycerol-3P-7,10,13,16,19-docosa + CoA  (cytosol)
   Genes: GPAM or GPAT3 or GPAT4 or GPAT2
   Evidence: PMID 12573444, 17170135, 17389595

46. MAR00527, EC 2.3.1.15
   (9Z,12Z,15Z,18Z,21Z)-tetracosapentaenoyl-CoA + sn-glycerol-3-phosphate → 1-acylglycerol-3P-9,12,15,18,21-tetra + CoA  (cytosol)
   Genes: GPAM or GPAT3 or GPAT4 or GPAT2
   Evidence: PMID 12573444, 17170135, 17389595

47. MAR00528, EC 2.3.1.15
   (6Z,9Z,12Z,15Z,18Z,21Z)-tetracosahexaenoyl-CoA + sn-glycerol-3-phosphate → 1-acylglycerol-3P-6,9,12,15,18,21-tetra + CoA  (cytosol)
   Genes: GPAM or GPAT3 or GPAT4 or GPAT2
   Evidence: PMID 12573444, 17170135, 17389595

48. MAR00529, EC 2.3.1.15
   (4Z,7Z,10Z,13Z,16Z,19Z)-docosahexaenoyl-CoA + sn-glycerol-3-phosphate → 1-acylglycerol-3P-4,7,10,13,16,19-doco + CoA  (cytosol)
   Genes: GPAM or GPAT3 or GPAT4 or GPAT2
   Evidence: PMID 12573444, 17170135, 17389595

49. MAR00530, EC 2.3.1.15
   (11Z,14Z,17Z)-eicosatrienoyl-CoA + sn-glycerol-3-phosphate → 1-acylglycerol-3P-11,14,17-eico + CoA  (cytosol)
   Genes: GPAM or GPAT3 or GPAT4 or GPAT2
   Evidence: PMID 12573444, 17170135, 17389595

50. MAR00531, EC 2.3.1.15
   13,16,19-docosatrienoyl-CoA + sn-glycerol-3-phosphate → 1-acylglycerol-3P-13,16,19-doco + CoA  (cytosol)
   Genes: GPAM or GPAT3 or GPAT4 or GPAT2
   Evidence: PMID 12573444, 17170135, 17389595

51. MAR00532, EC 2.3.1.15
   10,13,16,19-docosatetraenoyl-CoA + sn-glycerol-3-phosphate → 1-acylglycerol-3P-10,13,16,19-doco + CoA  (cytosol)
   Genes: GPAM or GPAT3 or GPAT4 or GPAT2
   Evidence: PMID 12573444, 17170135, 17389595

52. MAR00533, EC 2.3.1.15
   12,15,18,21-tetracosatetraenoyl-CoA + sn-glycerol-3-phosphate → 1-acylglycerol-3P-12,15,18,21-tetra + CoA  (cytosol)
   Genes: GPAM or GPAT3 or GPAT4 or GPAT2
   Evidence: PMID 12573444, 17170135, 17389595

53. MAR00534, EC 2.3.1.15
   linoleoyl-CoA + sn-glycerol-3-phosphate → 1-acylglycerol-3P-lin + CoA  (cytosol)
   Genes: GPAM or GPAT3 or GPAT4 or GPAT2
   Evidence: PMID 12573444, 17170135, 17389595

54. MAR00535, EC 2.3.1.15
   gamma-linolenoyl-CoA + sn-glycerol-3-phosphate → 1-acylglycerol-3P-gamma-lin + CoA  (cytosol)
   Genes: GPAM or GPAT3 or GPAT4 or GPAT2
   Evidence: PMID 12573444, 17170135, 17389595

55. MAR00536, EC 2.3.1.15
   dihomo-gamma-linolenoyl-CoA + sn-glycerol-3-phosphate → 1-acylglycerol-3P-dihomo-gamma + CoA  (cytosol)
   Genes: GPAM or GPAT3 or GPAT4 or GPAT2
   Evidence: PMID 12573444, 17170135, 17389595

56. MAR00537, EC 2.3.1.15
   arachidonyl-CoA + sn-glycerol-3-phosphate → 1-acylglycerol-3P-arach + CoA  (cytosol)
   Genes: GPAM or GPAT3 or GPAT4 or GPAT2
   Evidence: PMID 12573444, 17170135, 17389595

57. MAR00538, EC 2.3.1.15
   (7Z,10Z,13Z,16Z)-docosatetraenoyl-CoA + sn-glycerol-3-phosphate → 1-acylglycerol-3P-7,10,13,16-docosa + CoA  (cytosol)
   Genes: GPAM or GPAT3 or GPAT4 or GPAT2
   Evidence: PMID 12573444, 17170135, 17389595

58. MAR00539, EC 2.3.1.15
   (9Z,12Z,15Z,18Z)-tetracosatetraenoyl-CoA + sn-glycerol-3-phosphate → 1-acylglycerol-3P-9,12,15,18-tetraco + CoA  (cytosol)
   Genes: GPAM or GPAT3 or GPAT4 or GPAT2
   Evidence: PMID 12573444, 17170135, 17389595

59. MAR00540, EC 2.3.1.15
   (6Z,9Z,12Z,15Z,18Z)-tetracosapentaenoyl-CoA + sn-glycerol-3-phosphate → 1-acylglycerol-3P-6,9,12,15,18-tetraco + CoA  (cytosol)
   Genes: GPAM or GPAT3 or GPAT4 or GPAT2
   Evidence: PMID 12573444, 17170135, 17389595

60. MAR00541, EC 2.3.1.15
   (4Z,7Z,10Z,13Z,16Z)-docosapentaenoyl-CoA + sn-glycerol-3-phosphate → 1-acylglycerol-3P-4,7,10,13,16-docosa + CoA  (cytosol)
   Genes: GPAM or GPAT3 or GPAT4 or GPAT2
   Evidence: PMID 12573444, 17170135, 17389595

61. MAR00542, EC 2.3.1.15
   (11Z,14Z)-eicosadienoyl-CoA + sn-glycerol-3-phosphate → 1-acylglycerol-3P-11,14-eicosa + CoA  (cytosol)
   Genes: GPAM or GPAT3 or GPAT4 or GPAT2
   Evidence: PMID 12573444, 17170135, 17389595

62. MAR00543, EC 2.3.1.15
   (13Z,16Z)-docosadienoyl-CoA + sn-glycerol-3-phosphate → 1-acylglycerol-3P-13,16-docosa + CoA  (cytosol)
   Genes: GPAM or GPAT3 or GPAT4 or GPAT2
   Evidence: PMID 12573444, 17170135, 17389595

63. MAR00544, EC 2.3.1.15
   10,13,16-docosatrienoyl-CoA + sn-glycerol-3-phosphate → 1-acylglycerol-3P-10,13,16-docosa + CoA  (cytosol)
   Genes: GPAM or GPAT3 or GPAT4 or GPAT2
   Evidence: PMID 12573444, 17170135, 17389595

64. MAR00673, EC 2.7.1.94
   1-acylglycerol-LD-TG1 pool + ATP → ADP + H+ + 1-acylglycerol-3P pool  (cytosol)
   Genes: AGK Closed in the default model.

65. MAR00588, EC 2.3.1.51
   1-acylglycerol-3P pool + acyl-CoA pool → CoA + phosphatidate-LD-TAG pool  (cytosol)
   Genes: ABHD5 or AGPAT4 or MBOAT2 or AGPAT5 or AGPAT3 or AGPAT2 or MBOAT1 or LCLAT1 or AGPAT1
   Evidence: PMID 16620771

66. MAR00596, EC 3.1.3.4
   H2O + phosphatidate-LD-TAG pool → 1,2-diacylglycerol-LD-TAG pool + Pi  (cytosol)
   Genes: PLPP1 or LPIN2 or PLPPR2 or PLPPR4 or PLPPR3 or LPIN3 or LPIN1 or PLPP2 or PLPP5 or PLPP3 or PLPP4
   Evidence: PMID 15258914, 8403799

67. MAR00674, EC 2.7.1.94
   1-acylglycerol-LD-PC pool + ATP → ADP + H+ + 1-acylglycerol-3P pool  (cytosol)
   Genes: AGK Closed in the default model.

68. MAR00675, EC 2.7.1.94
   1-acylglycerol-LD-PE pool + ATP → ADP + H+ + 1-acylglycerol-3P pool  (cytosol)
   Genes: AGK Closed in the default model.

69. MAR00676, EC 2.7.1.94
   1-acylglycerol-LD-PS pool + ATP → ADP + H+ + 1-acylglycerol-3P pool  (cytosol)
   Genes: AGK Closed in the default model.

70. MAR00677, EC 2.7.1.94
   1-acylglycerol-LD-PI pool + ATP → ADP + H+ + 1-acylglycerol-3P pool  (cytosol)
   Genes: AGK

71. MAR00678, EC 2.7.1.94
   1-acylglycerol-LD-SM pool + ATP → ADP + H+ + 1-acylglycerol-3P pool  (cytosol)
   Genes: AGK Closed in the default model.

72. MAR04296, EC 4.2.3.2
   ethanolamine-phosphate + H2O → acetaldehyde + H+ + NH3 + Pi  (cytosol)
   Genes: ETNPPL
   Evidence: PMID 5498429 Closed in the default model.

73. MAR04390, EC 3.1.3.1
   DHAP + H2O → glycerone + Pi  (extracellular)
   Genes: ALPL or ALPP or ALPG or ALPI
   Evidence: PMID 1730777, 3042787 Closed in the default model.

74. MAR05254, EC 3.1.1.4
   H2O + PC-LD pool → 2-lysolecithin pool + H+ + fatty acid pool  (lysosome)
   Genes: PLA2G10 or PLA2G3 or PLA2G4C or PLA2G4A or PLA2G2D or PLA2G12A or PLA2G5 or PLA2G12B or PLA2G2F or PLA2G4D or PLB1 or PLA2G4F or JMJD7-PLA2G4B or PLA2G1B or PLAAT3 or PLA2G6 or PLA2G2C or PLA2G4E or PLA2G2A or PLA2G2E or PLA2G4B
   Evidence: PMID 11275266, 14744027, 7356635 Closed in the default model.